One subsystem of KBase model GCF_000063505.1, a genome-scale metabolic model of Synechococcus sp. WH 7803: 29 reactions and 9 genes.
The model file names no subsystems; reactions are grouped by the subsystem or pathway that their identifiers have in BiGG, VMH, KEGG or MetaCyc, so a group may be only a fragment of its pathway.

1. biotin-carboxyl-carrier-protein:carbon-dioxide ligase (ADP-forming), EC 6.3.4.14
   ATP + H2CO3 + Holo-[carboxylase] <=> ADP + Phosphate + H+ + Carboxybiotin-carboxyl-carrier protein  (cytosol)
   Genes: SYNWH7803_RS10485 and SYNWH7803_RS00180

2. Dodecanoyl-[acyl-carrier protein]:malonyl-CoA C-acyltransferase(decarboxylating, oxoacyl- and enoyl-reducing), EC 1.3.1.9, 2.3.1.86
   NADH + 2 H+ + (2E)-Dodecenoyl-[acp] => NAD + Dodecanoyl-ACP  (cytosol)
   Genes: SYNWH7803_RS01310

3. dodecanoyl-[acyl-carrier-protein]:malonyl-[acyl-carrier-protein] C-acyltransferase (decarboxylating), EC 2.3.1.179, 2.3.1.180, 2.3.1.41
   Dodecanoyl-ACP + Malonyl-acyl-carrierprotein- => CO2 + 3-oxotetradecanoyl-acp + ACP  (cytosol)
   Genes: SYNWH7803_RS00945 and SYNWH7803_RS11130

4. (3R)-3-Hydroxytetradecanoyl-[acyl-carrier-protein]:NADP+ oxidoreductase, EC 1.1.1.100, 2.3.1.85, 2.3.1.86
   NADP + HMA <=> NADPH + 3-oxotetradecanoyl-acp  (cytosol)
   Genes: SYNWH7803_RS09185 and SYNWH7803_RS03660

5. [Acyl-carrier-protein] acetyltransferase
   CoA + H+ + hexadecanoyl-acp <=> Palmitoyl-CoA + ACP  (cytosol)
   Genes: SYNWH7803_RS11135

6. Malonyl-CoA:[acyl-carrier-protein] S-malonyltransferase, EC 2.3.1.39, 2.3.1.85, 2.3.1.86
   H+ + Malonyl-CoA + ACP <=> CoA + Malonyl-acyl-carrierprotein-  (cytosol)
   Genes: SYNWH7803_RS11135

7. butyryl-[acyl-carrier protein]:malonyl-[acyl-carrier-protein] C-acyltransferase (decarboxylating), EC 2.3.1.179, 2.3.1.180, 2.3.1.41
   Butyryl-ACP + Malonyl-acyl-carrierprotein- => CO2 + 3-Oxohexanoyl-[acp] + ACP  (cytosol)
   Genes: SYNWH7803_RS00945 and SYNWH7803_RS11130

8. (3R)-3-Hydroxyhexanoyl-[acyl-carrier-protein]:NADP+ oxidoreductase, EC 1.1.1.100, 2.3.1.85, 2.3.1.86
   NADP + D-3-Hydroxyhexanoyl-[acp] <=> NADPH + 3-Oxohexanoyl-[acp]  (cytosol)
   Genes: SYNWH7803_RS09185 and SYNWH7803_RS03660

9. acetyl-CoA:[acyl-carrier-protein] S-acetyltransferase, EC 2.3.1.179, 2.3.1.180, 2.3.1.38
   Acetyl-CoA + ACP <=> CoA + Acetyl-ACP  (cytosol)
   Genes: SYNWH7803_RS00945 and SYNWH7803_RS11130

10. Acyl-[acyl-carrier-protein]:malonyl-[acyl-carrier-protein] C-acyltransferase (decarboxylating), EC 2.3.1.179, 2.3.1.180, 2.3.1.41
   Malonyl-acyl-carrierprotein- + Acetyl-ACP => CO2 + Acetoacetyl-ACP + ACP  (cytosol)
   Genes: SYNWH7803_RS00945 and SYNWH7803_RS11130

11. (3R)-3-Hydroxybutanoyl-[acyl-carrier protein]:NADP+ oxidoreductase, EC 1.1.1.100, 2.3.1.85, 2.3.1.86
   NADP + (R)-3-Hydroxybutanoyl-[acyl-carrier protein] <=> NADPH + Acetoacetyl-ACP  (cytosol)
   Genes: SYNWH7803_RS09185 and SYNWH7803_RS03660

12. fatty-acyl-ACP synthase (n-C14:0ACP), mitochondrial
   H2O + 2 NADP + CO2 + Myristoyl-ACP + ACP => 2 NADPH + 2 H+ + Dodecanoyl-ACP + Malonyl-acyl-carrierprotein-  (cytosol)

13. hexanoyl-[acyl-carrier protein]:malonyl-[acyl-carrier-protein] C-acyltransferase (decarboxylating), EC 2.3.1.179, 2.3.1.180, 2.3.1.41
   H+ + Hexanoyl-ACP + Malonyl-acyl-carrierprotein- => CO2 + 3-oxooctanoyl-acp + ACP  (cytosol)
   Genes: SYNWH7803_RS00945 and SYNWH7803_RS11130

14. (3R)-3-Hydroxyoctanoyl-[acyl-carrier-protein]:NADP+ oxidoreductase, EC 1.1.1.100, 2.3.1.85, 2.3.1.86
   NADP + (R)-3-Hydroxyoctanoyl-[acyl-carrier protein] <=> NADPH + H+ + 3-oxooctanoyl-acp  (cytosol)
   Genes: SYNWH7803_RS09185 and SYNWH7803_RS03660

15. Decanoyl-[acyl-carrier protein]:malonyl-[acyl-carrier-protein] C-acyltransferase (decarboxylating), EC 2.3.1.179, 2.3.1.180, 2.3.1.41
   Decanoyl-ACP + Malonyl-acyl-carrierprotein- => CO2 + 3-oxododecanoyl-acp + ACP  (cytosol)
   Genes: SYNWH7803_RS00945 and SYNWH7803_RS11130

16. (3R)-3-Hydroxydodecanoyl-[acyl-carrier-protein]:NADP+ oxidoreductase, EC 1.1.1.100, 2.3.1.85, 2.3.1.86
   NADP + D-3-Hydroxydodecanoyl-[acp] <=> NADPH + 3-oxododecanoyl-acp  (cytosol)
   Genes: SYNWH7803_RS09185 and SYNWH7803_RS03660

17. Tetradecanoyl-[acyl-carrier protein]:malonyl-[acyl-carrier-protein] C-acyltransferase (decarboxylating), EC 2.3.1.179, 2.3.1.180, 2.3.1.41
   Myristoyl-ACP + Malonyl-acyl-carrierprotein- => CO2 + 3-oxohexadecanoyl-acp + ACP  (cytosol)
   Genes: SYNWH7803_RS00945 and SYNWH7803_RS11130

18. (3R)-3-Hydroxypalmitoyl-[acyl-carrier-protein]:NADP+ oxidoreductase, EC 1.1.1.100, 2.3.1.85, 2.3.1.86
   NADP + R-3-hydroxypalmitoyl-acyl-carrierprotein- <=> NADPH + 3-oxohexadecanoyl-acp  (cytosol)
   Genes: SYNWH7803_RS09185 and SYNWH7803_RS03660

19. Octanoyl-[acyl-carrier protein]:malonyl-[acyl-carrier-protein] C-acyltransferase (decarboxylating), EC 2.3.1.179, 2.3.1.180, 2.3.1.41
   Octanoyl-ACP + Malonyl-acyl-carrierprotein- => CO2 + 3-oxodecanoyl-acp + ACP  (cytosol)
   Genes: SYNWH7803_RS00945 and SYNWH7803_RS11130

20. (3R)-3-Hydroxydecanoyl-[acyl-carrier-protein]:NADP+ oxidoreductase, EC 1.1.1.100, 2.3.1.85, 2.3.1.86
   NADP + (R)-3-Hydroxydecanoyl-[acyl-carrier protein] <=> NADPH + H+ + 3-oxodecanoyl-acp  (cytosol)
   Genes: SYNWH7803_RS09185 and SYNWH7803_RS03660

21. Decanoyl-[acyl-carrier protein]:malonyl-CoA C-acyltransferase(decarboxylating, oxoacyl- and enoyl-reducing), EC 1.3.1.9, 2.3.1.86
   NADH + 2 H+ + (2E)-Decenoyl-[acp] => NAD + Decanoyl-ACP  (cytosol)
   Genes: SYNWH7803_RS01310

22. Butyryl-[acyl-carrier protein]:malonyl-CoA C-acyltransferase(decarboxylating, oxoacyl- and enoyl-reducing), EC 1.3.1.9, 2.3.1.86
   NADH + 2 H+ + But-2-enoyl-[acyl-carrier protein] => NAD + Butyryl-ACP  (cytosol)
   Genes: SYNWH7803_RS01310

23. rxn07579, EC 1.3.1.-, 1.3.1.9
   NADH + H+ + (2E)-Octadecenoyl-[acp] <=> NAD + Stearoyl-[acyl-carrier protein]  (cytosol)
   Genes: SYNWH7803_RS01310

24. fatty-acid--CoA ligase (hexadecenoate), peroxisomal
   ATP + CoA + hexadecenoate => PPi + AMP + Hexadecenoyl-CoA  (cytosol)
   Genes: SYNWH7803_RS02940

25. Octanoyl-[acyl-carrier protein]:malonyl-CoA C-acyltransferase(decarboxylating, oxoacyl- and enoyl-reducing), EC 1.3.1.9, 2.3.1.86
   NADH + H+ + (2E)-Octenoyl-[acp] => NAD + Octanoyl-ACP  (cytosol)
   Genes: SYNWH7803_RS01310

26. Palmitate:CoA ligase (AMP-forming), EC 6.2.1.3
   ATP + CoA + Palmitate => PPi + AMP + H+ + Palmitoyl-CoA  (cytosol)
   Genes: SYNWH7803_RS02940

27. Hexadecanoyl-[acyl-carrier protein]:malonyl-CoA C-acyltransferase(decarboxylating, oxoacyl- and enoyl-reducing), EC 1.3.1.9, 2.3.1.86
   NADH + H+ + (2E)-Hexadecenoyl-[acp] => NAD + hexadecanoyl-acp  (cytosol)
   Genes: SYNWH7803_RS01310

28. Tetradecanoyl-[acyl-carrier protein]:malonyl-CoA C-acyltransferase(decarboxylating, oxoacyl- and enoyl-reducing), EC 1.3.1.9, 2.3.1.86
   NADH + 2 H+ + (2E)-Tetradecenoyl-[acp] => NAD + Myristoyl-ACP  (cytosol)
   Genes: SYNWH7803_RS01310

29. Hexanoyl-[acyl-carrier protein]:malonyl-CoA C-acyltransferase(decarboxylating, oxoacyl- and enoyl-reducing), EC 1.3.1.9, 2.3.1.86
   NADH + H+ + (2E)-Hexenoyl-[acp] => NAD + Hexanoyl-ACP  (cytosol)
   Genes: SYNWH7803_RS01310

Subsystem: Fatty acid biosynthesis